One subsystem of SRR9206120.asm1 (Gibbons-Lab/2021_microbiome_course_data), a genome-scale metabolic model of an organism or community that the file does not name: 8 reactions and 2 genes.
The model file names no subsystems; reactions are grouped by the subsystem or pathway that their identifiers have in BiGG, VMH, KEGG or MetaCyc, so a group may be only a fragment of its pathway.

1. NADH hydratase
   H2O + Nicotinamide adenine dinucleotide - reduced → (R)-NADHX  (cytosol)
   Genes: k141_12_13 (can also be spontaneous)

2. NADHX epimerase
   Adenosine 5'-(3-{5-[(2S)-5-carbamoyl-2-hydroxy-3,4-dihydropyridin-1-yl]-5-deoxy-?-D-ribofuranosyl} dihydrogen diphosphate) ⇌ (R)-NADHX  (cytosol)
   Genes: k141_50_77

3. NADH hydratase
   H2O + Nicotinamide adenine dinucleotide - reduced → Adenosine 5'-(3-{5-[(2S)-5-carbamoyl-2-hydroxy-3,4-dihydropyridin-1-yl]-5-deoxy-?-D-ribofuranosyl} dihydrogen diphosphate)  (cytosol)
   Genes: k141_12_13 (can also be spontaneous)

4. NADHX dehydratase
   ADP + Adenosine 5'-(3-{5-[(2S)-5-carbamoyl-2-hydroxy-3,4-dihydropyridin-1-yl]-5-deoxy-?-D-ribofuranosyl} dihydrogen diphosphate) → AMP + H+ + Nicotinamide adenine dinucleotide - reduced + Phosphate  (cytosol)
   Genes: k141_50_77

5. NADPH hydratase
   H2O + Nicotinamide adenine dinucleotide phosphate - reduced → (R)-NADPHX  (cytosol)
   Genes: k141_12_13 (can also be spontaneous)

6. NADPHX epimerase
   (R)-NADPHX ⇌ (S)-NADPHX  (cytosol)
   Genes: k141_50_77

7. NADPHX dehydratase
   ADP + (S)-NADPHX → AMP + H+ + Nicotinamide adenine dinucleotide phosphate - reduced + Phosphate  (cytosol)
   Genes: k141_50_77

8. NADPH hydratase
   H2O + Nicotinamide adenine dinucleotide phosphate - reduced → (S)-NADPHX  (cytosol)
   Genes: k141_12_13 (can also be spontaneous)

Genes: k141_12_13, k141_50_77

Subsystem: Metabolite Repair